One subsystem of AGORA2 Cutibacterium acnes HL063PA2, a genome-scale metabolic model of Cutibacterium acnes HL063PA2, version 2.01: 21 reactions and 25 genes.

reaction | equation | compartment | EC | gene rule | PMID
aldehyde dehydrogenase (aminoacetaldehyde, nad[c]) | Aminoacetaldehyde + H2O + NAD+ <=> Glycine + 2 H+ + NADH | cytosol | 1.2.1.3 | WP_032508596.1 | -
(R)-Acetoin racemase | (R)-Acetoin <=> (S)-Acetoin | cytosol | - | WP_002516775.1 or HMPREF9612_RS00975 | -
2-Oxogluterate synthase | CO2 + NADH + Succinyl-CoA => 2-Oxoglutarate + CoA + NAD+ | cytosol | 1.2.4.2, 1.8.1.4, 2.3.1.61 | HMPREF9612_RS00675 or HMPREF9612_RS00675 | -
alcohol dehydrogenase (glycerol) | D-Glyceraldehyde + H+ + NADH <=> Glycerol + NAD+ | cytosol | 1.1.1.1 | HMPREF9612_RS05190 or WP_002515577.1 or WP_002520084.1 or HMPREF9612_RS07630 or HMPREF9612_RS10670 | -
Dihydroxyacetone phosphotransferase | glycerone + Phosphoenolpyruvate => Dihydroxyacetone phosphate + Pyruvate | cytosol | 2.7.1.121 | HMPREF9612_RS08975 or HMPREF9612_RS08975 or HMPREF9612_RS08980 or HMPREF9612_RS08985 | -
D-Lactate Dehydrogenase | D-lactate + NAD+ <=> H+ + NADH + Pyruvate | cytosol | 1.1.1.28 | HMPREF9612_RS05200 or HMPREF9612_RS05200 | -
pyruvate formate lyase | CoA + Pyruvate => Acetyl-CoA + Formate | cytosol | 2.3.1.54 | - | -
acetaldehyde dehydrogenase (acetylating) | Acetaldehyde + CoA + NAD+ <=> Acetyl-CoA + H+ + NADH | cytosol | 1.2.1.10 | - | -
Acetyl-CoA:carbon-dioxide ligase (ADP-forming) | Acetyl-CoA + Carboxybiotin-carboxyl-carrier protein => Holocarboxylase (biotin covalent bound to Lys residue of apoC) + Malonyl-CoA | cytosol | 6.4.1.2 | HMPREF9612_RS04220 and HMPREF9612_RS04220 | -
Pyruvate-flavodoxin oxidoreductase (EC 1.2.7.-) | Acetyl-CoA + CO2 + Reduced ferredoxin <=> CoA + Oxidized ferredoxin + H+ + Pyruvate | cytosol | 1.2.7.1 | HMPREF9612_RS06945 | -
pyruvate oxidase | H2O + Pyruvate + Ubiquinone-8 => Acetate + CO2 + Ubiquinol-8 | cytosol | 1.2.2.2 | HMPREF9612_RS09895 | -
acetate kinase | Acetate + ATP <=> Acetyl phosphate + ADP | cytosol | 2.7.2.1 | - | -
phosphotransacetylase | Acetyl-CoA + phosphate <=> Acetyl phosphate + CoA | cytosol | 2.3.1.8 | - | -
Pyrophosphate:acetate phosphotransferase | Acetate + Diphosphate => Acetyl phosphate + phosphate | cytosol | - | HMPREF9612_RS03850 or WP_002515151.1 | -
pyruvate oxidase | H+ + O2 + phosphate + Pyruvate => Acetyl phosphate + CO2 + Hydrogen peroxide | cytosol | 1.2.3.3 | WP_002516994.1 | -
D-Lactate dehydrogenase irreversible | 2 Ferricytochrome c + D-lactate => 2 Ferrocytochrome C + 2 H+ + Pyruvate | cytosol | 1.1.2.4, 1.1.2.5 | HMPREF9612_RS05200 | -
S lactate acetaldehyde lyase formate forming | L-lactate => Acetaldehyde + Formate | cytosol | - | HMPREF9612_RS00895 or HMPREF9612_RS10715 | -
D-lactate dehydrogenase | D-lactate + Ubiquinone-8 => Pyruvate + Ubiquinol-8 | cytosol | 1.1.2.4 | HMPREF9612_RS05200 | -
L-Lactate dehydrogenase, irreversible | 2 Ferricytochrome c + L-lactate => 2 Ferrocytochrome C + 2 H+ + Pyruvate | cytosol | - | HMPREF9612_RS07690 or HMPREF9612_RS02485 or WP_002515491.1 or HMPREF9612_RS08955 | -
L-Lactate dehydrogenase (ubiquinone) | L-lactate + Ubiquinone-8 => Pyruvate + Ubiquinol-8 | cytosol | 1.1.2.3 | HMPREF9612_RS07690 or HMPREF9612_RS02485 or HMPREF9612_RS08955 or WP_002515491.1 | -
L-Lactate dehydrogenase (menaquinone) | L-lactate + Menaquinone 8 => Menaquinol 8 + Pyruvate | cytosol | 1.1.2.3 | HMPREF9612_RS07690 or HMPREF9612_RS02485 or WP_002515491.1 or HMPREF9612_RS08955 | -

Subsystem: Pyruvate metabolism